Model Exported from COBRA Toolbox (emilpaulitz/PCM): MetaCyc:L-serine biosynthesis I
Organism: an organism or community that the file does not name
11 reactions and 6 genes.

reaction | equation | compartment | EC | gene rule | PMID
R00582: O-phospho-L-serine phosphohydrolase | H2O, water + O-Phosphoserine + 4.28153 prot_G00330 → Orthophosphate + Serine | chloroplast | 3.1.3.3 | ATN13_1G27380 | -
R01513_EXP_1: 3-Phospho-D-glycerate:NAD+ 2-oxidoreductase | 3-Phosphoglycerate + NAD+ + 0.103971 prot_G00386 → NADH + H+, proton + 3-Phosphohydroxypyruvate | chloroplast | 1.1.1.95 | ATN13_1G26530 | -
R01513_REV_EXP_1: 3-Phospho-D-glycerate:NAD+ 2-oxidoreductase (reversible) | NADH + H+, proton + 3-Phosphohydroxypyruvate + 0.00622726 prot_G00386 → 3-Phosphoglycerate + NAD+ | chloroplast | 1.1.1.95 | ATN13_1G26530 | -
R01513_EXP_2: 3-Phospho-D-glycerate:NAD+ 2-oxidoreductase | 3-Phosphoglycerate + NAD+ + 0.0970338 prot_G00871 → NADH + H+, proton + 3-Phosphohydroxypyruvate | chloroplast | 1.1.1.95 | ATN13_3G28720 | -
R01513_REV_EXP_2: 3-Phospho-D-glycerate:NAD+ 2-oxidoreductase (reversible) | NADH + H+, proton + 3-Phosphohydroxypyruvate + 0.00581177 prot_G00871 → 3-Phosphoglycerate + NAD+ | chloroplast | 1.1.1.95 | ATN13_3G28720 | -
R01513_EXP_3: 3-Phospho-D-glycerate:NAD+ 2-oxidoreductase | 3-Phosphoglycerate + NAD+ + 0.09876 prot_G00976 → NADH + H+, proton + 3-Phosphohydroxypyruvate | chloroplast | 1.1.1.95 | ATN13_4G41460 | -
R01513_REV_EXP_3: 3-Phospho-D-glycerate:NAD+ 2-oxidoreductase (reversible) | NADH + H+, proton + 3-Phosphohydroxypyruvate + 0.00591517 prot_G00976 → 3-Phosphoglycerate + NAD+ | chloroplast | 1.1.1.95 | ATN13_4G41460 | -
R04173_REV_EXP_1: 3-Phosphoserine:2-oxoglutarate aminotransferase (reversible) | Glutamate + 3-Phosphohydroxypyruvate + 0.747607 prot_G00550 → alpha-Ketoglutarate, 2-Oxoglutarate + O-Phosphoserine | chloroplast | 2.6.1.52 | ATN13_2G17690 | -
R04173_EXP_1: 3-Phosphoserine:2-oxoglutarate aminotransferase | alpha-Ketoglutarate, 2-Oxoglutarate + O-Phosphoserine + 0.747607 prot_G00550 → Glutamate + 3-Phosphohydroxypyruvate | chloroplast | 2.6.1.52 | ATN13_2G17690 | -
R04173_REV_EXP_2: 3-Phosphoserine:2-oxoglutarate aminotransferase (reversible) | Glutamate + 3-Phosphohydroxypyruvate + 0.757722 prot_G01093 → alpha-Ketoglutarate, 2-Oxoglutarate + O-Phosphoserine | chloroplast | 2.6.1.52 | ATN13_4G42860 | -
R04173_EXP_2: 3-Phosphoserine:2-oxoglutarate aminotransferase | alpha-Ketoglutarate, 2-Oxoglutarate + O-Phosphoserine + 0.757722 prot_G01093 → Glutamate + 3-Phosphohydroxypyruvate | chloroplast | 2.6.1.52 | ATN13_4G42860 | -